# Metabolic pathways - Campylobacter lari RM16701 (part 1 of 5)
KEGG pathway clr01100
Organism: Campylobacter lari RM16701 (Prokaryotes > Bacteria > Campylobacterota > Campylobacter)
Projected from a reference pathway through KEGG orthologs, so not all of it need apply to this organism.
Class: Pathway map

[Valine/isoleucine biosynthesis, pyruvate => valine / 2-oxobutanoate => isoleucine (module M00019, complete in this genome)]
1) Pyruvate <=> (S)-2-Acetolactate. (S)-2-Acetolactate + CO2 <=> 2 Pyruvate (R00226, EC 2.2.1.6). Catalysed by acetolactate synthase I/II/III large subunit: ilvI (UPTC16701_0821); acetolactate synthase I/III small subunit: ilvH (UPTC16701_0820).
2) (S)-2-Acetolactate <=> 3-Hydroxy-3-methyl-2-oxobutanoic acid (R05071, EC 1.1.1.86). Catalysed by ketol-acid reductoisomerase: ilvC (UPTC16701_0916).
3) 3-Hydroxy-3-methyl-2-oxobutanoic acid => (R)-2,3-Dihydroxy-3-methylbutanoate. (R)-2,3-Dihydroxy-3-methylbutanoate + NADP+ <=> 3-Hydroxy-3-methyl-2-oxobutanoic acid + NADPH + H+ (R04440, EC 1.1.1.86). Catalysed by ketol-acid reductoisomerase: ilvC.
Alternative to steps 2-3: (S)-2-Acetolactate => (R)-2,3-Dihydroxy-3-methylbutanoate. (R)-2,3-Dihydroxy-3-methylbutanoate + NADP+ <=> (S)-2-Acetolactate + NADPH + H+ (R04439, EC 1.1.1.86). Catalysed by ketol-acid reductoisomerase: ilvC.
4) (R)-2,3-Dihydroxy-3-methylbutanoate <=> 3-Methyl-2-oxobutanoic acid. (R)-2,3-Dihydroxy-3-methylbutanoate <=> 3-Methyl-2-oxobutanoic acid + H2O (R04441, EC 4.2.1.9). Catalysed by dihydroxy-acid dehydratase: ilvD (UPTC16701_1509).
5) 3-Methyl-2-oxobutanoic acid <=> L-Valine. L-Valine + 2-Oxoglutarate <=> 3-Methyl-2-oxobutanoic acid + L-Glutamate (R01214, EC 2.6.1.42). Catalysed by branched-chain amino acid aminotransferase: ilvE (UPTC16701_1375).
6) New starting compound: 2-Oxobutanoate <=> (S)-2-Aceto-2-hydroxybutanoate. Pyruvate + 2-Oxobutanoate <=> (S)-2-Aceto-2-hydroxybutanoate + CO2 (R08648, EC 2.2.1.6). Catalysed by acetolactate synthase I/II/III large subunit: ilvI; acetolactate synthase I/III small subunit: ilvH.
7) (S)-2-Aceto-2-hydroxybutanoate <=> (R)-3-Hydroxy-3-methyl-2-oxopentanoate (R05069, EC 1.1.1.86). Catalysed by ketol-acid reductoisomerase: ilvC.
8) (R)-3-Hydroxy-3-methyl-2-oxopentanoate => (R)-2,3-Dihydroxy-3-methylpentanoate. (R)-2,3-Dihydroxy-3-methylpentanoate + NADP+ <=> (R)-3-Hydroxy-3-methyl-2-oxopentanoate + NADPH + H+ (R05068, EC 1.1.1.86). Catalysed by ketol-acid reductoisomerase: ilvC.
9) (R)-2,3-Dihydroxy-3-methylpentanoate <=> (S)-3-Methyl-2-oxopentanoic acid. (R)-2,3-Dihydroxy-3-methylpentanoate <=> (S)-3-Methyl-2-oxopentanoic acid + H2O (R05070, EC 4.2.1.9). Catalysed by dihydroxy-acid dehydratase: ilvD.
10) (S)-3-Methyl-2-oxopentanoic acid <=> L-Isoleucine. L-Isoleucine + 2-Oxoglutarate <=> (S)-3-Methyl-2-oxopentanoic acid + L-Glutamate (R02199, EC 2.6.1.42). Catalysed by branched-chain amino acid aminotransferase: ilvE.

[Histidine biosynthesis, PRPP => histidine (module M00026, complete in this genome)]
1) 5-Phospho-alpha-D-ribose 1-diphosphate <=> 1-(5-Phospho-D-ribosyl)-ATP. 1-(5-Phospho-D-ribosyl)-ATP + Diphosphate <=> ATP + 5-Phospho-alpha-D-ribose 1-diphosphate (R01071, EC 2.4.2.17). Catalysed by ATP phosphoribosyltransferase: hisG(L) (UPTC16701_0107).
2) 1-(5-Phospho-D-ribosyl)-ATP <=> Phosphoribosyl-AMP. 1-(5-Phospho-D-ribosyl)-ATP + H2O <=> Phosphoribosyl-AMP + Diphosphate (R04035, EC 3.6.1.31). Catalysed by phosphoribosyl-AMP cyclohydrolase / phosphoribosyl-ATP pyrophosphohydrolase: hisIE (UPTC16701_0113).
3) Phosphoribosyl-AMP <=> 5-(5-Phospho-D-ribosylaminoformimino)-1-(5-phosphoribosyl)-imidazole-4-carboxamide. Phosphoribosyl-AMP + H2O <=> 5-(5-Phospho-D-ribosylaminoformimino)-1-(5-phosphoribosyl)-imidazole-4-carboxamide (R04037, EC 3.5.4.19). Catalysed by phosphoribosyl-AMP cyclohydrolase / phosphoribosyl-ATP pyrophosphohydrolase: hisIE.
4) 5-(5-Phospho-D-ribosylaminoformimino)-1-(5-phosphoribosyl)-imidazole-4-carboxamide <=> N-(5'-Phospho-D-1'-ribulosylformimino)-5-amino-1-(5''-phospho-D-ribosyl)-4-imidazolecarboxamide (R04640, EC 5.3.1.16). Catalysed by phosphoribosylformimino-5-aminoimidazole carboxamide ribotide isomerase: hisA (UPTC16701_0111).
5) N-(5'-Phospho-D-1'-ribulosylformimino)-5-amino-1-(5''-phospho-D-ribosyl)-4-imidazolecarboxamide <=> D-erythro-1-(Imidazol-4-yl)glycerol 3-phosphate. N-(5'-Phospho-D-1'-ribulosylformimino)-5-amino-1-(5''-phospho-D-ribosyl)-4-imidazolecarboxamide + L-Glutamine <=> D-erythro-1-(Imidazol-4-yl)glycerol 3-phosphate + 1-(5'-Phosphoribosyl)-5-amino-4-imidazolecarboxamide + L-Glutamate (R04558, EC 4.3.2.10). Catalysed by imidazole glycerol-phosphate synthase subunit HisF: hisF (UPTC16701_0112), UPTC16701_1296; imidazole glycerol-phosphate synthase subunit HisH: hisH (UPTC16701_0110), UPTC16701_1297.
6) D-erythro-1-(Imidazol-4-yl)glycerol 3-phosphate <=> 3-(Imidazol-4-yl)-2-oxopropyl phosphate. D-erythro-1-(Imidazol-4-yl)glycerol 3-phosphate <=> 3-(Imidazol-4-yl)-2-oxopropyl phosphate + H2O (R03457, EC 4.2.1.19). Catalysed by imidazoleglycerol-phosphate dehydratase / histidinol-phosphatase: hisBJ (UPTC16701_0109).
7) 3-(Imidazol-4-yl)-2-oxopropyl phosphate <=> L-Histidinol phosphate. L-Histidinol phosphate + 2-Oxoglutarate <=> 3-(Imidazol-4-yl)-2-oxopropyl phosphate + L-Glutamate (R03243, EC 2.6.1.9). Catalysed by histidinol-phosphate aminotransferase: hisC (UPTC16701_1326).
8) L-Histidinol phosphate <=> L-Histidinol. L-Histidinol phosphate + H2O <=> L-Histidinol + Orthophosphate (R03013, EC 3.1.3.15). Catalysed by imidazoleglycerol-phosphate dehydratase / histidinol-phosphatase: hisBJ.
9) L-Histidinol <=> L-Histidinal. L-Histidinol + NAD+ <=> L-Histidinal + NADH + H+ (R03012, EC 1.1.1.23). Catalysed by histidinol dehydrogenase: hisD (UPTC16701_0108).
10) L-Histidinal <=> L-Histidine. L-Histidinal + H2O + NAD+ <=> L-Histidine + NADH + H+ (R01163, EC 1.1.1.23). Catalysed by histidinol dehydrogenase: hisD.

[Heme biosynthesis, plants and bacteria, glutamate => heme (module M00121, complete in this genome)]
1) L-Glutamate <=> L-Glutamyl-tRNA(Glu). tRNA(Glu) + L-Glutamate + ATP <=> L-Glutamyl-tRNA(Glu) + Diphosphate + AMP (R05578, EC 6.1.1.17, 6.1.1.24). Catalysed by glutamyl-tRNA synthetase: gltX2 (UPTC16701_1276); nondiscriminating glutamyl-tRNA synthetase: gltX1 (UPTC16701_0731).
2) L-Glutamyl-tRNA(Glu) <=> (S)-4-Amino-5-oxopentanoate. L-Glutamyl-tRNA(Glu) + NADPH + H+ <=> (S)-4-Amino-5-oxopentanoate + tRNA(Glu) + NADP+ (R04109, EC 1.2.1.70). Catalysed by glutamyl-tRNA reductase: hemA (UPTC16701_0784).
3) (S)-4-Amino-5-oxopentanoate <=> 5-Aminolevulinate. 5-Aminolevulinate <=> (S)-4-Amino-5-oxopentanoate (R02272, EC 5.4.3.8). Catalysed by glutamate-1-semialdehyde 2,1-aminomutase: hemL (UPTC16701_0579).
4) 5-Aminolevulinate <=> Porphobilinogen. 2 5-Aminolevulinate <=> Porphobilinogen + 2 H2O (R00036, EC 4.2.1.24). Catalysed by porphobilinogen synthase: hemB (UPTC16701_1102).
5) Porphobilinogen <=> Hydroxymethylbilane. 4 Porphobilinogen + H2O <=> Hydroxymethylbilane + 4 Ammonia (R00084, EC 2.5.1.61). Catalysed by hydroxymethylbilane synthase: hemC (UPTC16701_0781).
6) Hydroxymethylbilane <=> Uroporphyrinogen III. Hydroxymethylbilane <=> Uroporphyrinogen III + H2O (R03165, EC 4.2.1.75). Catalysed by uroporphyrinogen-III synthase: hemD (UPTC16701_1093).
7) Uroporphyrinogen III <=> Coproporphyrinogen III. Uroporphyrinogen III <=> Coproporphyrinogen III + 4 CO2 (R03197, EC 4.1.1.37). Catalysed by uroporphyrinogen decarboxylase: hemE (UPTC16701_0526).
8) Coproporphyrinogen III <=> Protoporphyrinogen IX. Coproporphyrinogen III + 2 S-Adenosyl-L-methionine <=> Protoporphyrinogen IX + 2 CO2 + 2 L-Methionine + 2 5'-Deoxyadenosine (R06895, EC 1.3.98.3). Catalysed by oxygen-independent coproporphyrinogen III oxidase: hemN2 (UPTC16701_1104).
9) Protoporphyrinogen IX <=> Protoporphyrin. Protoporphyrinogen IX + 3 Acceptor <=> Protoporphyrin + 3 Reduced acceptor (R12605, EC 1.3.99.-). Catalysed by protoporphyrinogen IX oxidase: UPTC16701_1532.
10) Protoporphyrin <=> Heme. Protoporphyrin + Fe2+ <=> Heme + 2 H+ (R00310, EC 4.98.1.1). Catalysed by protoporphyrin/coproporphyrin ferrochelatase: hemH (UPTC16701_1039).

[Deoxyribonucleotide biosynthesis, ADP/GDP/CDP/UDP => dATP/dGTP/dCTP/dUTP (module M00053, complete in this genome)]
1) ADP <=> dADP. dADP + Thioredoxin disulfide + H2O <=> Thioredoxin + ADP (R02017, EC 1.17.4.1). Catalysed by ribonucleoside-diphosphate reductase alpha chain: nrdA (UPTC16701_0028); ribonucleoside-diphosphate reductase beta chain: nrdB (UPTC16701_1478).
2) dADP <=> dATP. ATP + dADP <=> ADP + dATP (R01137, EC 2.7.4.6). Catalysed by nucleoside-diphosphate kinase: ndk (UPTC16701_1304).
3) New starting compound: GDP <=> dGDP. dGDP + Thioredoxin disulfide + H2O <=> GDP + Thioredoxin (R02019, EC 1.17.4.1). Catalysed by ribonucleoside-diphosphate reductase alpha chain: nrdA; ribonucleoside-diphosphate reductase beta chain: nrdB.
4) dGDP <=> dGTP. ATP + dGDP <=> ADP + dGTP (R01857, EC 2.7.4.6). Catalysed by nucleoside-diphosphate kinase: ndk.
5) New starting compound: CDP <=> dCDP. dCDP + Thioredoxin disulfide + H2O <=> Thioredoxin + CDP (R02024, EC 1.17.4.1). Catalysed by ribonucleoside-diphosphate reductase alpha chain: nrdA; ribonucleoside-diphosphate reductase beta chain: nrdB.
6) dCDP <=> dCTP. ATP + dCDP <=> ADP + dCTP (R02326, EC 2.7.4.6). Catalysed by nucleoside-diphosphate kinase: ndk.
7) New starting compound: UDP <=> dUDP. dUDP + Thioredoxin disulfide + H2O <=> Thioredoxin + UDP (R02018, EC 1.17.4.1). Catalysed by ribonucleoside-diphosphate reductase alpha chain: nrdA; ribonucleoside-diphosphate reductase beta chain: nrdB.
8) dUDP <=> dUTP. ATP + dUDP <=> ADP + dUTP (R02331, EC 2.7.4.6). Catalysed by nucleoside-diphosphate kinase: ndk.

[Gluconeogenesis, oxaloacetate => fructose-6P (module M00003, complete in this genome)]
1) Oxaloacetate <=> Phosphoenolpyruvate. ATP + Oxaloacetate <=> ADP + Phosphoenolpyruvate + CO2 (R00341, EC 4.1.1.49). Catalysed by phosphoenolpyruvate carboxykinase (ATP): pckA (UPTC16701_1175).
2) Phosphoenolpyruvate <=> 2-Phospho-D-glycerate. 2-Phospho-D-glycerate <=> Phosphoenolpyruvate + H2O (R00658, EC 4.2.1.11). Catalysed by enolase 1/2/3: eno (UPTC16701_0160).
3) 2-Phospho-D-glycerate <=> 3-Phospho-D-glycerate (R01518, EC 5.4.2.12). Catalysed by 2,3-bisphosphoglycerate-independent phosphoglycerate mutase: pgm (UPTC16701_0275).
4) 3-Phospho-D-glycerate <=> 3-Phospho-D-glyceroyl phosphate. ATP + 3-Phospho-D-glycerate <=> ADP + 3-Phospho-D-glyceroyl phosphate (R01512, EC 2.7.2.3). Catalysed by phosphoglycerate kinase: pgk (UPTC16701_0412).
5) 3-Phospho-D-glyceroyl phosphate <=> D-Glyceraldehyde 3-phosphate. D-Glyceraldehyde 3-phosphate + Orthophosphate + NAD+ <=> 3-Phospho-D-glyceroyl phosphate + NADH + H+ (R01061, EC 1.2.1.12). Catalysed by glyceraldehyde 3-phosphate dehydrogenase (phosphorylating): gapA (UPTC16701_0413).
6) D-Glyceraldehyde 3-phosphate <=> Glycerone phosphate (R01015, EC 5.3.1.1). Catalysed by triosephosphate isomerase (TIM): tpiA (UPTC16701_0411).
7) Glycerone phosphate + D-Glyceraldehyde 3-phosphate <=> D-Fructose 1,6-bisphosphate. D-Fructose 1,6-bisphosphate <=> Glycerone phosphate + D-Glyceraldehyde 3-phosphate (R01068, EC 4.1.2.13). Catalysed by fructose-bisphosphate aldolase, class II: fbaA (UPTC16701_0879).
8) D-Fructose 1,6-bisphosphate <=> D-Fructose 6-phosphate. D-Fructose 1,6-bisphosphate + H2O <=> D-Fructose 6-phosphate + Orthophosphate (R00762, EC 3.1.3.11). Catalysed by fructose-1,6-bisphosphatase I: fbp (UPTC16701_0735).

[PreQ1 biosynthesis, GTP => 7-Aminomethyl-7-deazaguanine (module M00988, complete in this genome)]
1) GTP <=> Formamidopyrimidine nucleoside triphosphate. GTP + H2O <=> Formamidopyrimidine nucleoside triphosphate (R00428, EC 3.5.4.16). Catalysed by GTP cyclohydrolase IA: folE (UPTC16701_1448); GTP cyclohydrolase I: UPTC16701_0969.
2) Formamidopyrimidine nucleoside triphosphate <=> 2,5-Diaminopyrimidine nucleoside triphosphate. Formamidopyrimidine nucleoside triphosphate + H2O <=> 2,5-Diaminopyrimidine nucleoside triphosphate + Formate (R05046, EC 3.5.4.16). Catalysed by GTP cyclohydrolase IA: folE; GTP cyclohydrolase I: UPTC16701_0969.
3) 2,5-Diaminopyrimidine nucleoside triphosphate <=> 2,5-Diamino-6-(5'-triphosphoryl-3',4'-trihydroxy-2'-oxopentyl)-amino-4-oxopyrimidine (R05048, EC 3.5.4.16). Catalysed by GTP cyclohydrolase IA: folE; GTP cyclohydrolase I: UPTC16701_0969.
4) 2,5-Diamino-6-(5'-triphosphoryl-3',4'-trihydroxy-2'-oxopentyl)-amino-4-oxopyrimidine <=> 7,8-Dihydroneopterin 3'-triphosphate. 7,8-Dihydroneopterin 3'-triphosphate + H2O <=> 2,5-Diamino-6-(5'-triphosphoryl-3',4'-trihydroxy-2'-oxopentyl)-amino-4-oxopyrimidine (R04639, EC 3.5.4.16). Catalysed by GTP cyclohydrolase IA: folE; GTP cyclohydrolase I: UPTC16701_0969.
5) 7,8-Dihydroneopterin 3'-triphosphate <=> 6-Carboxy-5,6,7,8-tetrahydropterin. 7,8-Dihydroneopterin 3'-triphosphate + H2O <=> 6-Carboxy-5,6,7,8-tetrahydropterin + Acetaldehyde + Triphosphate (R09959, EC 4.1.2.50). Catalysed by 6-pyruvoyltetrahydropterin/6-carboxytetrahydropterin synthase: queD (UPTC16701_1395).
6) 6-Carboxy-5,6,7,8-tetrahydropterin <=> 7-Carboxy-7-carbaguanine. 6-Carboxy-5,6,7,8-tetrahydropterin <=> 7-Carboxy-7-carbaguanine + Ammonia (R10002, EC 4.3.99.3). Catalysed by 7-carboxy-7-deazaguanine synthase: queE (UPTC16701_1396).
7) 7-Carboxy-7-carbaguanine <=> 7-Cyano-7-carbaguanine. 2 ATP + Ammonia + 7-Carboxy-7-carbaguanine <=> 2 AMP + 2 Diphosphate + 7-Cyano-7-carbaguanine (R09978, EC 6.3.4.20). Catalysed by 7-cyano-7-deazaguanine synthase: queC (UPTC16701_0741).
8) 7-Cyano-7-carbaguanine <=> 7-Aminomethyl-7-carbaguanine. 7-Aminomethyl-7-carbaguanine + 2 NADP+ <=> 7-Cyano-7-carbaguanine + 2 NADPH + 2 H+ (R07605, EC 1.7.1.13). Catalysed by 7-cyano-7-deazaguanine reductase: queF (UPTC16701_0011).

[Shikimate pathway, phosphoenolpyruvate + erythrose-4P => chorismate (module M00022, complete in this genome)]
1) Phosphoenolpyruvate + D-Erythrose 4-phosphate <=> 2-Dehydro-3-deoxy-D-arabino-heptonate 7-phosphate. Phosphoenolpyruvate + D-Erythrose 4-phosphate + H2O <=> 2-Dehydro-3-deoxy-D-arabino-heptonate 7-phosphate + Orthophosphate (R01826, EC 2.5.1.54). Catalysed by 3-deoxy-7-phosphoheptulonate synthase: aroG (UPTC16701_0958).
2) 2-Dehydro-3-deoxy-D-arabino-heptonate 7-phosphate <=> 3-Dehydroquinate. 2-Dehydro-3-deoxy-D-arabino-heptonate 7-phosphate <=> 3-Dehydroquinate + Orthophosphate (R03083, EC 4.2.3.4). Catalysed by 3-dehydroquinate synthase: aroB (UPTC16701_0710).
3) 3-Dehydroquinate <=> 3-Dehydroshikimate. 3-Dehydroquinate <=> 3-Dehydroshikimate + H2O (R03084, EC 4.2.1.10). Catalysed by 3-dehydroquinate dehydratase II: aroD (UPTC16701_0237).
4) 3-Dehydroshikimate <=> Shikimate. Shikimate + NADP+ <=> 3-Dehydroshikimate + NADPH + H+ (R02413, EC 1.1.1.25). Catalysed by shikimate dehydrogenase: aroE (UPTC16701_0490).
5) Shikimate <=> Shikimate 3-phosphate. ATP + Shikimate <=> ADP + Shikimate 3-phosphate (R02412, EC 2.7.1.71). Catalysed by shikimate kinase: aroK (UPTC16701_0532).
6) Shikimate 3-phosphate <=> 5-O-(1-Carboxyvinyl)-3-phosphoshikimate. Phosphoenolpyruvate + Shikimate 3-phosphate <=> Orthophosphate + 5-O-(1-Carboxyvinyl)-3-phosphoshikimate (R03460, EC 2.5.1.19). Catalysed by 3-phosphoshikimate 1-carboxyvinyltransferase: aroA (UPTC16701_1171).
7) 5-O-(1-Carboxyvinyl)-3-phosphoshikimate <=> Chorismate. 5-O-(1-Carboxyvinyl)-3-phosphoshikimate <=> Chorismate + Orthophosphate (R01714, EC 4.2.3.5). Catalysed by chorismate synthase: aroC (UPTC16701_1460).

[UDP-MurNAc biosynthesis, Fru-6P => UDP-MurNAc (module M00995, complete in this genome)]
1) D-Fructose 6-phosphate <=> D-Glucosamine 6-phosphate. L-Glutamine + D-Fructose 6-phosphate <=> L-Glutamate + D-Glucosamine 6-phosphate (R00768, EC 2.6.1.16). Catalysed by glutamine---fructose-6-phosphate transaminase (isomerizing): glmS (UPTC16701_0421).
2) D-Glucosamine 6-phosphate <=> alpha-D-Glucosamine 1-phosphate. alpha-D-Glucosamine 1-phosphate <=> D-Glucosamine 6-phosphate (R02060, EC 5.4.2.10). Catalysed by phosphoglucosamine mutase: glmM (UPTC16701_1534).
3) alpha-D-Glucosamine 1-phosphate <=> N-Acetyl-alpha-D-glucosamine 1-phosphate. Acetyl-CoA + alpha-D-Glucosamine 1-phosphate <=> CoA + N-Acetyl-alpha-D-glucosamine 1-phosphate (R05332, EC 2.3.1.157). Catalysed by bifunctional UDP-N-acetylglucosamine pyrophosphorylase / glucosamine-1-phosphate N-acetyltransferase: glmU (UPTC16701_0949).
4) N-Acetyl-alpha-D-glucosamine 1-phosphate <=> UDP-N-acetyl-alpha-D-glucosamine. UTP + N-Acetyl-alpha-D-glucosamine 1-phosphate <=> Diphosphate + UDP-N-acetyl-alpha-D-glucosamine (R00416, EC 2.7.7.23). Catalysed by bifunctional UDP-N-acetylglucosamine pyrophosphorylase / glucosamine-1-phosphate N-acetyltransferase: glmU.
5) UDP-N-acetyl-alpha-D-glucosamine <=> UDP-N-acetyl-3-(1-carboxyvinyl)-D-glucosamine. Phosphoenolpyruvate + UDP-N-acetyl-alpha-D-glucosamine <=> UDP-N-acetyl-3-(1-carboxyvinyl)-D-glucosamine + Orthophosphate (R00660, EC 2.5.1.7). Catalysed by UDP-N-acetylglucosamine 1-carboxyvinyltransferase: murA (UPTC16701_0751).
6) UDP-N-acetyl-3-(1-carboxyvinyl)-D-glucosamine <=> UDP-N-acetylmuramate. UDP-N-acetylmuramate + NAD+ <=> UDP-N-acetyl-3-(1-carboxyvinyl)-D-glucosamine + NADH + H+ (R03191, EC 1.3.1.98). Catalysed by UDP-N-acetylmuramate dehydrogenase: murB (UPTC16701_0164). Alternatively: UDP-N-acetylmuramate + NADP+ <=> UDP-N-acetyl-3-(1-carboxyvinyl)-D-glucosamine + NADPH + H+ (R03192, EC 1.3.1.98). Catalysed by UDP-N-acetylmuramate dehydrogenase: murB.

[Threonine biosynthesis, aspartate => homoserine => threonine (module M00018, complete in this genome)]
1) L-Aspartate <=> 4-Phospho-L-aspartate. ATP + L-Aspartate <=> ADP + 4-Phospho-L-aspartate (R00480, EC 2.7.2.4). Catalysed by aspartate kinase: lysC (UPTC16701_0675).
2) 4-Phospho-L-aspartate <=> L-Aspartate 4-semialdehyde. L-Aspartate 4-semialdehyde + Orthophosphate + NADP+ <=> 4-Phospho-L-aspartate + NADPH + H+ (R02291, EC 1.2.1.11). Catalysed by aspartate-semialdehyde dehydrogenase: asd (UPTC16701_0524).
3) L-Aspartate 4-semialdehyde <=> L-Homoserine. L-Homoserine + NAD+ <=> L-Aspartate 4-semialdehyde + NADH + H+ (R01773, EC 1.1.1.3). Catalysed by homoserine dehydrogenase: hom (UPTC16701_1385). Alternatively: L-Homoserine + NADP+ <=> L-Aspartate 4-semialdehyde + NADPH + H+ (R01775, EC 1.1.1.3). Catalysed by homoserine dehydrogenase: hom.
4) L-Homoserine <=> O-Phospho-L-homoserine. ATP + L-Homoserine <=> ADP + O-Phospho-L-homoserine (R01771, EC 2.7.1.39). Catalysed by homoserine kinase: thrB (UPTC16701_0226).
5) O-Phospho-L-homoserine <=> L-Threonine. O-Phospho-L-homoserine + H2O <=> L-Threonine + Orthophosphate (R01466, EC 4.2.3.1). Catalysed by threonine synthase: thrC (UPTC16701_0867).

[CMP-Pse5Ac7Ac biosynthesis, UDP-GlcNAc => CMP-Pse5Ac7Ac (module M01007, complete in this genome)]
1) UDP-N-acetyl-alpha-D-glucosamine <=> UDP-2-acetamido-2,6-dideoxy-beta-L-arabino-hexos-4-ulose. UDP-N-acetyl-alpha-D-glucosamine <=> UDP-2-acetamido-2,6-dideoxy-beta-L-arabino-hexos-4-ulose + H2O (R09697, EC 4.2.1.115). Catalysed by UDP-N-acetylglucosamine 4,6-dehydratase: pseB (UPTC16701_1281).
2) UDP-2-acetamido-2,6-dideoxy-beta-L-arabino-hexos-4-ulose <=> UDP-4-amino-4,6-dideoxy-N-acetyl-beta-L-altrosamine. UDP-4-amino-4,6-dideoxy-N-acetyl-beta-L-altrosamine + 2-Oxoglutarate <=> UDP-2-acetamido-2,6-dideoxy-beta-L-arabino-hexos-4-ulose + L-Glutamate (R09825, EC 2.6.1.92). Catalysed by UDP-4-amino-4,6-dideoxy-L-N-acetyl-beta-L-altrosamine transaminase: pseC (UPTC16701_1282).
3) UDP-4-amino-4,6-dideoxy-N-acetyl-beta-L-altrosamine <=> UDP-2,4-bis(acetamido)-2,4,6-trideoxy-beta-L-altropyranose. UDP-4-amino-4,6-dideoxy-N-acetyl-beta-L-altrosamine + Acetyl-CoA <=> UDP-2,4-bis(acetamido)-2,4,6-trideoxy-beta-L-altropyranose + CoA (R09842, EC 2.3.1.202). Catalysed by UDP-4-amino-4,6-dideoxy-N-acetyl-beta-L-altrosamine N-acetyltransferase: pseH (UPTC16701_1295).
4) UDP-2,4-bis(acetamido)-2,4,6-trideoxy-beta-L-altropyranose <=> 2,4-Bis(acetamido)-2,4,6-trideoxy-beta-L-altropyranose. UDP-2,4-bis(acetamido)-2,4,6-trideoxy-beta-L-altropyranose + H2O <=> 2,4-Bis(acetamido)-2,4,6-trideoxy-beta-L-altropyranose + UDP (R09834, EC 3.6.1.57). Catalysed by UDP-2,4-diacetamido-2,4,6-trideoxy-beta-L-altropyranose hydrolase: pseG (UPTC16701_1294).
5) 2,4-Bis(acetamido)-2,4,6-trideoxy-beta-L-altropyranose <=> Pseudaminic acid. 2,4-Bis(acetamido)-2,4,6-trideoxy-beta-L-altropyranose + Phosphoenolpyruvate + H2O <=> Pseudaminic acid + Orthophosphate (R09841, EC 2.5.1.97). Catalysed by pseudaminic acid synthase: pseI (UPTC16701_0178).
6) Pseudaminic acid <=> CMP-pseudaminic acid. Pseudaminic acid + CTP <=> CMP-pseudaminic acid + Diphosphate (R09843, EC 2.7.7.81). Catalysed by pseudaminic acid cytidylyltransferase: pseF (UPTC16701_1290).

[Guanine ribonucleotide biosynthesis, IMP => GDP,GTP (module M00050, complete in this genome)]
1) IMP <=> Xanthosine 5'-phosphate. IMP + NAD+ + H2O <=> Xanthosine 5'-phosphate + NADH + H+ (R01130, EC 1.1.1.205). Catalysed by IMP dehydrogenase: guaB (UPTC16701_1134).
2) Xanthosine 5'-phosphate <=> GMP. ATP + Xanthosine 5'-phosphate + Ammonia <=> AMP + Diphosphate + GMP (R01230, EC 6.3.5.2). Catalysed by GMP synthase (glutamine-hydrolysing): guaA (UPTC16701_0500). Alternatively: ATP + Xanthosine 5'-phosphate + L-Glutamine + H2O <=> AMP + Diphosphate + GMP + L-Glutamate (R01231, EC 6.3.5.2). Catalysed by GMP synthase (glutamine-hydrolysing): guaA.
3) GMP <=> GDP. ATP + GMP <=> ADP + GDP (R00332, EC 2.7.4.8). Catalysed by guanylate kinase: gmk (UPTC16701_1061).
4) GDP <=> GTP. ATP + GDP <=> ADP + GTP (R00330, EC 2.7.4.6). Catalysed by nucleoside-diphosphate kinase: ndk.

[Pyrimidine ribonucleotide biosynthesis, UMP => UDP/UTP,CDP/CTP (module M00052, complete in this genome)]
1) UMP <=> UDP. ATP + UMP <=> ADP + UDP (R00158, EC 2.7.4.22). Catalysed by uridylate kinase: pyrH (UPTC16701_0615).
2) UDP <=> UTP. ATP + UDP <=> ADP + UTP (R00156, EC 2.7.4.6). Catalysed by nucleoside-diphosphate kinase: ndk.
3) UTP <=> CTP. ATP + UTP + Ammonia <=> ADP + Orthophosphate + CTP (R00571, EC 6.3.4.2). Catalysed by CTP synthase: pyrG (UPTC16701_0015). Alternatively: ATP + UTP + L-Glutamine + H2O <=> ADP + Orthophosphate + CTP + L-Glutamate (R00573, EC 6.3.4.2). Catalysed by CTP synthase: pyrG.
4) CTP <=> CDP. ATP + CDP <=> ADP + CTP (R00570, EC 2.7.4.6). Catalysed by nucleoside-diphosphate kinase: ndk.

[ADP-LDmanHep biosynthesis, sedoheptulose-7P => ADP-LDmanHep (module M00064, complete in this genome)]
1) Sedoheptulose 7-phosphate <=> D-glycero-beta-D-manno-Heptose 7-phosphate (R05645, EC 5.3.1.28). Catalysed by D-sedoheptulose 7-phosphate isomerase: UPTC16701_0317, gmhA (UPTC16701_0476).
2) D-glycero-beta-D-manno-Heptose 7-phosphate <=> D-glycero-beta-D-manno-Heptose 1,7-bisphosphate. ATP + D-glycero-beta-D-manno-Heptose 7-phosphate <=> ADP + D-glycero-beta-D-manno-Heptose 1,7-bisphosphate (R05646, EC 2.7.1.167). Catalysed by D-beta-D-heptose 7-phosphate kinase / D-beta-D-heptose 1-phosphate adenosyltransferase: waaE (UPTC16701_0475).
3) D-glycero-beta-D-manno-Heptose 1,7-bisphosphate <=> D-glycero-beta-D-manno-Heptose 1-phosphate. D-glycero-beta-D-manno-Heptose 1,7-bisphosphate + H2O <=> D-glycero-beta-D-manno-Heptose 1-phosphate + Orthophosphate (R05647, EC 3.1.3.82). Catalysed by D-glycero-D-manno-heptose 1,7-bisphosphate phosphatase: gmhB (UPTC16701_0473).
4) D-glycero-beta-D-manno-Heptose 1-phosphate <=> ADP-D-glycero-beta-D-manno-heptose. ATP + D-glycero-beta-D-manno-Heptose 1-phosphate <=> Diphosphate + ADP-D-glycero-beta-D-manno-heptose (R05644, EC 2.7.7.70). Catalysed by D-beta-D-heptose 7-phosphate kinase / D-beta-D-heptose 1-phosphate adenosyltransferase: waaE.
5) ADP-D-glycero-beta-D-manno-heptose <=> ADP-L-glycero-beta-D-manno-heptose (R05176, EC 5.1.3.20). Catalysed by ADP-L-glycero-D-manno-heptose 6-epimerase: waaD (UPTC16701_0474).

[Pentose phosphate pathway, non-oxidative phase, fructose-6P => ribose-5P (module M00007, complete in this genome)]
1) D-Fructose 6-phosphate + D-Glyceraldehyde 3-phosphate <=> D-Erythrose 4-phosphate + D-Xylulose 5-phosphate (R01067, EC 2.2.1.1). Catalysed by transketolase: tkt (UPTC16701_0123).
2) D-Erythrose 4-phosphate + D-Fructose 6-phosphate <=> Sedoheptulose 7-phosphate + D-Glyceraldehyde 3-phosphate. Sedoheptulose 7-phosphate + D-Glyceraldehyde 3-phosphate <=> D-Erythrose 4-phosphate + D-Fructose 6-phosphate (R08575, EC 2.2.1.2). Catalysed by transaldolase: tal (UPTC16701_1333).
3) Sedoheptulose 7-phosphate + D-Glyceraldehyde 3-phosphate <=> D-Ribose 5-phosphate + D-Xylulose 5-phosphate (R01641, EC 2.2.1.1). Catalysed by transketolase: tkt.
4) D-Xylulose 5-phosphate <=> D-Ribulose 5-phosphate. D-Ribulose 5-phosphate <=> D-Xylulose 5-phosphate (R01529, EC 5.1.3.1). Catalysed by ribulose-phosphate 3-epimerase: rpe (UPTC16701_0997).
5) D-Ribulose 5-phosphate <=> D-Ribose 5-phosphate. D-Ribose 5-phosphate <=> D-Ribulose 5-phosphate (R01056, EC 5.3.1.6). Catalysed by ribose 5-phosphate isomerase B: rpiB (UPTC16701_0693).

[Coenzyme A biosynthesis, pantothenate => CoA (module M00120, complete in this genome)]
1) Pantothenate <=> D-4'-Phosphopantothenate. ATP + Pantothenate <=> ADP + D-4'-Phosphopantothenate (R03018, EC 2.7.1.33). Catalysed by type III pantothenate kinase: coaX (UPTC16701_0479).
2) D-4'-Phosphopantothenate <=> (R)-4'-Phosphopantothenoyl-L-cysteine. CTP + D-4'-Phosphopantothenate + L-Cysteine <=> CMP + Diphosphate + (R)-4'-Phosphopantothenoyl-L-cysteine (R04231, EC 6.3.2.5). Catalysed by phosphopantothenoylcysteine decarboxylase / phosphopantothenate---cysteine ligase: dfp (UPTC16701_0948).
3) (R)-4'-Phosphopantothenoyl-L-cysteine <=> Pantetheine 4'-phosphate. (R)-4'-Phosphopantothenoyl-L-cysteine <=> Pantetheine 4'-phosphate + CO2 (R03269, EC 4.1.1.36). Catalysed by phosphopantothenoylcysteine decarboxylase / phosphopantothenate---cysteine ligase: dfp.
4) Pantetheine 4'-phosphate <=> Dephospho-CoA. ATP + Pantetheine 4'-phosphate <=> Diphosphate + Dephospho-CoA (R03035, EC 2.7.7.3). Catalysed by pantetheine-phosphate adenylyltransferase: coaD (UPTC16701_0757).
5) Dephospho-CoA <=> CoA. ATP + Dephospho-CoA <=> ADP + CoA (R00130, EC 2.7.1.24). Catalysed by dephospho-CoA kinase: coaE (UPTC16701_0062).

[Biotin biosynthesis, pimeloyl-ACP/CoA => biotin (module M00123, complete in this genome)]
1) Pimeloyl-[acyl-carrier protein] <=> 8-Amino-7-oxononanoate. Pimeloyl-[acyl-carrier protein] + L-Alanine <=> 8-Amino-7-oxononanoate + Acyl-carrier protein + CO2 (R10124, EC 2.3.1.47). Catalysed by 8-amino-7-oxononanoate synthase: bioF (UPTC16701_1354).
2) New starting compound: Pimeloyl-CoA <=> 8-Amino-7-oxononanoate. Pimeloyl-CoA + L-Alanine <=> 8-Amino-7-oxononanoate + CoA + CO2 (R03210, EC 2.3.1.47). Catalysed by 8-amino-7-oxononanoate synthase: bioF.
3) 8-Amino-7-oxononanoate <=> 7,8-Diaminononanoate. S-Adenosyl-L-methionine + 8-Amino-7-oxononanoate <=> S-Adenosyl-4-methylthio-2-oxobutanoate + 7,8-Diaminononanoate (R03231, EC 2.6.1.62). Catalysed by adenosylmethionine---8-amino-7-oxononanoate aminotransferase: bioA (UPTC16701_1356).
4) 7,8-Diaminononanoate <=> Dethiobiotin. ATP + 7,8-Diaminononanoate + CO2 <=> ADP + Orthophosphate + Dethiobiotin (R03182, EC 6.3.3.3). Catalysed by dethiobiotin synthetase: bioD (UPTC16701_1358).
5) Dethiobiotin <=> Biotin. Dethiobiotin + Sulfur donor + 2 S-Adenosyl-L-methionine + 2 e- + 2 H+ <=> Biotin + 2 L-Methionine + 2 5'-Deoxyadenosine (R01078, EC 2.8.1.6). Catalysed by biotin synthase: bioB (UPTC16701_0168).

[Molybdenum cofactor biosynthesis, GTP => molybdenum cofactor (module M00880, complete in this genome)]
1) GTP <=> (8S)-3',8-Cyclo-7,8-dihydroguanosine 5'-triphosphate. GTP + S-Adenosyl-L-methionine + Reduced acceptor <=> (8S)-3',8-Cyclo-7,8-dihydroguanosine 5'-triphosphate + 5'-Deoxyadenosine + L-Methionine + Acceptor (R09394, EC 4.1.99.22). Catalysed by GTP 3',8-cyclase: moaA (UPTC16701_1397).
2) (8S)-3',8-Cyclo-7,8-dihydroguanosine 5'-triphosphate <=> Precursor Z. (8S)-3',8-Cyclo-7,8-dihydroguanosine 5'-triphosphate + H2O <=> Precursor Z + Diphosphate (R11372, EC 4.6.1.17). Catalysed by cyclic pyranopterin monophosphate synthase: moaC (UPTC16701_0153).
3) Precursor Z <=> Molybdopterin. Precursor Z + 2 Thiocarboxy-[sulfur-carrier protein] <=> Molybdopterin + 2 Sulfur-carrier protein (R09395, EC 2.8.1.12). Catalysed by molybdopterin synthase catalytic subunit: moaE (UPTC16701_0346).
4) Molybdopterin <=> Adenylated molybdopterin. ATP + Molybdopterin <=> Diphosphate + Adenylated molybdopterin (R09726, EC 2.7.7.75). Catalysed by molybdopterin adenylyltransferase: mogA (UPTC16701_0714).
